One subsystem of Lactobacillus salivarius strain KLW002 (Tjmoutinho/Lactobacillus), a genome-scale metabolic model of Ligilactobacillus salivarius: 8 reactions and 8 genes.
The model file names no subsystems; reactions are grouped by the subsystem or pathway that their identifiers have in BiGG, VMH, KEGG or MetaCyc, so a group may be only a fragment of its pathway.

- ATP + Mevalonic acid <-> ADP + H+ + 5-phosphomevalonate in the cytosol. ATP:(R)-mevalonate 5-phosphotransferase (EC 2.7.1.36), encoded by 1624__SBML_DOT\SBML_DOT__peg_._1684 or 1624__SBML_DOT\SBML_DOT__peg_._148.
- ATP + H+ + 5-phosphomevalonate <-> ADP + 5-diphosphomevalonate in the cytosol. ATP:(R)-5-phosphomevalonate phosphotransferase (EC 2.7.4.2), encoded by 1624__SBML_DOT\SBML_DOT__peg_._1686.
- ATP + 5-diphosphomevalonate -> ADP + Phosphate + CO2 + Isopentenyldiphosphate in the cytosol. ATP:(R)-5-diphosphomevalonate carboxy-lyase (adding ATP; isopentenyl-diphosphate-forming) (EC 4.1.1.33), encoded by 1624__SBML_DOT\SBML_DOT__peg_._1685.
- Isopentenyldiphosphate <-> DMAPP in the cytosol. Isopentenyl-diphosphate delta3-delta2-isomerase (EC 5.3.3.2), encoded by 1624__SBML_DOT\SBML_DOT__peg_._1687.
- Isopentenyldiphosphate + DMAPP -> PPi + H+ + Geranyldiphosphate in the cytosol. Dimethylallyl-diphosphate:isopentenyl-diphosphate (EC 2.5.1.1), encoded by 1624__SBML_DOT\SBML_DOT__peg_._828.
- Isopentenyldiphosphate + Geranyldiphosphate -> PPi + H+ + Farnesyldiphosphate in the cytosol. Geranyl-diphosphate:isopentenyl-diphosphate geranyltrans-transferase (EC 2.5.1.10), encoded by 1624__SBML_DOT\SBML_DOT__peg_._828 or 1624__SBML_DOT\SBML_DOT__peg_._828.
- 8 Isopentenyldiphosphate + Farnesyldiphosphate <-> 8 PPi + 8 H+ + Bactoprenyl diphosphate in the cytosol. Undecaprenyl diphosphate synthase (EC 2.5.1.31), encoded by 1624__SBML_DOT\SBML_DOT__peg_._746.
- 2 NAD + CoA + Mevalonic acid <-> 2 NADH + 2 H+ + HMG-CoA in the cytosol. (R)-Mevalonate:NAD+ oxidoreductase (CoA-acetylating) (EC 1.1.1.88), encoded by 1624__SBML_DOT\SBML_DOT__peg_._1740.

Genes: 1624__SBML_DOT\SBML_DOT__peg_._1687, 1624__SBML_DOT\SBML_DOT__peg_._1685, 1624__SBML_DOT\SBML_DOT__peg_._1684, 1624__SBML_DOT\SBML_DOT__peg_._148, 1624__SBML_DOT\SBML_DOT__peg_._1740, 1624__SBML_DOT\SBML_DOT__peg_._828, 1624__SBML_DOT\SBML_DOT__peg_._1686, 1624__SBML_DOT\SBML_DOT__peg_._746

Subsystem: Terpenoid backbone biosynthesis